Cardiolipin Biosynthesis CL(a-13:0/i-14:0/15:0/24:0) (PW396871)

Organism: Homo sapiens
Category: Metabolic

Description:
Cardiolipin (CL) is an important component of the inner mitochondrial membrane where it constitutes about 20% of the total lipid composition. It is essential for the optimal function of numerous enzymes that are involved in mitochondrial energy metabolism (Wikipedia). Cardiolipin biosynthesis occurs mainly in the mitochondria, but there also exists an alternative synthesis route for CDP-diacylglycerol that takes place in the endoplasmic reticulum. This second route may supplement this pathway. All membrane-localized enzymes are coloured dark green in the image. First, dihydroxyacetone phosphate (or glycerone phosphate) from glycolysis is used by the cytosolic enzyme glycerol-3-phosphate dehydrogenase [NAD(+)] to synthesize sn-glycerol 3-phosphate. Second, the mitochondrial outer membrane enzyme glycerol-3-phosphate acyltransferase esterifies an acyl-group to the sn-1 position of sn-glycerol 3-phosphate to form 1-acyl-sn-glycerol 3-phosphate (lysophosphatidic acid or LPA). Third, the enzyme 1-acyl-sn-glycerol-3-phosphate acyltransferase converts LPA into phosphatidic acid (PA or 1,2-diacyl-sn-glycerol 3-phosphate) by esterifying an acyl-group to the sn-2 position of the glycerol backbone. PA is then transferred to the inner mitochondrial membrane to continue cardiolipin synthesis. Fourth, magnesium-dependent phosphatidate cytidylyltransferase catalyzes the conversion of PA into CDP-diacylglycerol. Fifth, CDP-diacylglycerol--glycerol-3-phosphate 3-phosphatidyltransferase synthesizes phosphatidylglycerophosphate (PGP). Sixth, phosphatidylglycerophosphatase and protein-tyrosine phosphatase dephosphorylates PGP to form phosphatidylglycerol (PG). Last, cardiolipin synthase catalyzes the synthesis of cardiolipin by transferring a phosphatidyl group from a second CDP-diacylglycerol to PG. It requires a divalent metal cation cofactor.

Proteins:
Glycerol-3-phosphate dehydrogenase [NAD(+)], cytoplasmic (GPD1, P21695); 1-Acyl-sn-glycerol-3-phosphate acyltransferase epsilon (AGPAT5, Q9NUQ2); Phosphatidate cytidylyltransferase 2 (CDS2, O95674); CDP-diacylglycerol--glycerol-3-phosphate 3-phosphatidyltransferase, mitochondrial (PGS1, Q32NB8); Phosphatidylglycerophosphatase and protein-tyrosine phosphatase 1 (PTPMT1, Q8WUK0); Cardiolipin synthase (CRLS1, Q9UJA2); Glycerol-3-phosphate acyltransferase

Genes in the diagram:
GPAM

Metabolites:
Anteisotridecanoyl-CoA; CDP-DG(15:0/24:0); CDP-DG(a-13:0/i-14:0); Coenzyme A; Cytidine monophosphate; Cytidine triphosphate; Dihydroxyacetone phosphate; Glycerol 3-phosphate; Hydrogen Ion; Isotetradecanoyl-CoA; LysoPA(a-13:0/0:0); NAD; NADH; PA(a-13:0/i-14:0); PG(16:0/16:0); PGP(a-13:0/i-14:0); Phosphate; Pyrophosphate; Water

Reactions among these elements:
1. Dihydroxyacetone phosphate + NADH => Glycerol 3-phosphate + NAD; catalysed by Glycerol-3-phosphate dehydrogenase [NAD(+)], cytoplasmic (GPD1)
2. Anteisotridecanoyl-CoA + Glycerol 3-phosphate => Coenzyme A + LysoPA(a-13:0/0:0); catalysed by Glycerol-3-phosphate acyltransferase (GPAM)
3. LysoPA(a-13:0/0:0) + Isotetradecanoyl-CoA => PA(a-13:0/i-14:0) + Coenzyme A; catalysed by 1-Acyl-sn-glycerol-3-phosphate acyltransferase epsilon (AGPAT5)
4. Cytidine triphosphate + PA(a-13:0/i-14:0) => Pyrophosphate + CDP-DG(a-13:0/i-14:0); catalysed by Phosphatidate cytidylyltransferase 2 (CDS2)
5. CDP-DG(a-13:0/i-14:0) + Glycerol 3-phosphate => PGP(a-13:0/i-14:0) + Cytidine monophosphate; catalysed by CDP-diacylglycerol--glycerol-3-phosphate 3-phosphatidyltransferase, mitochondrial (PGS1)

References:
PMID 16678169, PMID 21173190, PMID 22409430, PMID 18238778, PMID 16460752